Carbon fixation pathways in prokaryotes - Pseudonocardia sp. HH130630-07
KEGG pathway phh00720
Organism: Pseudonocardia sp. HH130630-07 (Prokaryotes > Bacteria > Actinomycetota > Pseudonocardia)
Projected from a reference pathway through KEGG orthologs, so not all of it need apply to this organism.
Only part of this genome's gene assignments is listed here.
Class: Metabolism > Energy metabolism

Carbon fixation is an important pathway for autotrophs living in various environments. Plants and cyanobacteria fix CO2 as organic compounds using solar energy mainly by the reductive pentose phosphate cycle (also called Calvin cycle, Calvin-Benson cycle, or Calvin-Benson-Bassham cycle). There are, at least, five additional carbon fixation pathways known to exist in autotrophic bacteria and archaea, which differ in reducing compounds, energy source, and oxygen sensitivity of enzymes. (i) The reductive citric acid cycle (Arnon-Buchanan cycle) is found in microaerophiles and anaerobes, such as green sulfur bacteria. In one complete turn of this cycle, four molecules of CO2 are fixed by the enzymes that are sensitive to oxygen, resulting in the production of one molecule of oxaloacetate, which is itself an intermediate of the cycle. (ii) The reductive acetyl-CoA pathway (Wood-Ljungdahl pathway) is found in strictly anaerobic bacteria and archaea (Proteobacteria, Planctomycetes, Spirochaetes, and Euryarchaeota), some of which are methane-forming. A bifunctional enzyme, carbon monoxide dehydrogenase/acetyl-CoA synthase, catalyzes the reactions from CO2 to CO and from CO2 to a methyl group, and then to generate acetyl-CoA. (iii) The 3-hydroxypropionate bicycle is found in some green non-sulphur bacteria of the family Chloroflexaceae. In one complete turn of this bicycle, three molecules of bicarbonate are converted into one molecule of pyruvate. In addition, this bicycle provides the secondary benefit of useful intermediates for biosynthesis: acetyl-CoA, glyoxylate, and succinyl-CoA. (iv) The hydroxypropionate-hydroxybutyrate cycle is found in aerobic Crenarchaeota, Acidianus, Metallosphaera, and Sulfolobales. Some of the intermediates and the carboxylation reactions are the same as in the 3-hydroxypropionate bicycle. One complete turn of this cycle generates two molecules of acetyl-CoA, one of which is reutilized in the the cycle and the other is removed for cell material biosynthesis. (v) The dicarboxylate-hydroxybutyrate cycle was named after its intermediates: succinate (a kind of dicarboxylate) and hydroxybutyrate. This cycle has been found only in Ignicoccus hospitals, a strictly anaerobic hyperthermophilic archaea. Recent genome study suggests that this cycle may exist in Desulfurococcales (to which Ignicoccus belongs) and Thermoproteales (a taxon close to the origin of archaea). The first half of the cycle, from acetyl-CoA to succinate-CoA, corresponds to the reductive citric acid cycle and the latter half of the cycle, from succinate-CoA to two molecules of acetyl-CoA, corresponds to the hydroxypropionate-hydroxybutyrate cycle.

Reductive citrate cycle (Arnon-Buchanan cycle) (module M00173, partly present):
1) Acetyl-CoA => Pyruvate. 2 Reduced ferredoxin + Acetyl-CoA + CO2 + 2 H+ <=> 2 Oxidized ferredoxin + Pyruvate + CoA (R01196, EC 1.2.7.11). Catalysed by 2-oxoglutarate/2-oxoacid ferredoxin oxidoreductase subunit alpha: AFB00_14670; 2-oxoglutarate/2-oxoacid ferredoxin oxidoreductase subunit beta: AFB00_14665.
2) Pyruvate => Phosphoenolpyruvate. Reaction R00199 or R00206.
3) Phosphoenolpyruvate => Oxaloacetate. Orthophosphate + Oxaloacetate <=> H2O + Phosphoenolpyruvate + CO2 (R00345, EC 4.1.1.31). Catalysed by phosphoenolpyruvate carboxylase: AFB00_12805.
  Alternative to steps 2-3: Pyruvate => Oxaloacetate. ATP + Pyruvate + HCO3- <=> ADP + Orthophosphate + Oxaloacetate (R00344, EC 6.4.1.1). Catalysed by pyruvate carboxylase: AFB00_19935.
4) Oxaloacetate => (S)-Malate. (S)-Malate + NAD+ <=> Oxaloacetate + NADH + H+ (R00342, EC 1.1.1.37). Catalysed by malate dehydrogenase: AFB00_00355.
5) (S)-Malate <=> Fumarate. (S)-Malate <=> Fumarate + H2O (R01082, EC 4.2.1.2). Catalysed by fumarate hydratase, class I: AFB00_01605; fumarate hydratase, class II: aspA (AFB00_06640).
6) Fumarate <=> Succinate. Quinone + Succinate <=> Hydroquinone + Fumarate (R02164, EC 1.3.5.1). Catalysed by succinate dehydrogenase flavoprotein subunit: sdhA (AFB00_21430), sdhA (AFB00_21445); succinate dehydrogenase iron-sulfur subunit: AFB00_21435, AFB00_21450; succinate dehydrogenase cytochrome b subunit: AFB00_21425.
7) Succinate => Succinyl-CoA. ATP + Succinate + CoA <=> ADP + Orthophosphate + Succinyl-CoA (R00405, EC 6.2.1.5). Catalysed by succinyl-CoA synthetase alpha subunit: AFB00_15570, AFB00_27945; succinyl-CoA synthetase beta subunit: AFB00_15565, AFB00_27940.
8) Succinyl-CoA => 2-Oxoglutarate. 2 Reduced ferredoxin + Succinyl-CoA + CO2 + 2 H+ <=> 2 Oxidized ferredoxin + 2-Oxoglutarate + CoA (R01197, EC 1.2.7.11, 1.2.7.3). Catalysed by 2-oxoglutarate/2-oxoacid ferredoxin oxidoreductase subunit alpha: AFB00_14670; 2-oxoglutarate/2-oxoacid ferredoxin oxidoreductase subunit beta: AFB00_14665.
9) 2-Oxoglutarate => Isocitrate. Isocitrate + NADP+ <=> 2-Oxoglutarate + CO2 + NADPH + H+ (R00267, EC 1.1.1.42). Catalysed by isocitrate dehydrogenase: AFB00_15625.
10) Isocitrate => cis-Aconitate. Isocitrate <=> cis-Aconitate + H2O (R01900, EC 4.2.1.3). Catalysed by aconitate hydratase: acnA (AFB00_25265).
11) cis-Aconitate => Citrate. Citrate <=> cis-Aconitate + H2O (R01325, EC 4.2.1.3). Catalysed by aconitate hydratase: acnA.
12) Citrate => (3S)-Citryl-CoA. Reaction R01322.
13) (3S)-Citryl-CoA => Oxaloacetate + Acetyl-CoA. Reaction R00354.

Further reactions:
  (S)-Methylmalonyl-CoA => (R)-Methylmalonyl-CoA. (R)-Methylmalonyl-CoA <=> (S)-Methylmalonyl-CoA (R02765, EC 5.1.99.1). Catalysed by methylmalonyl-CoA/ethylmalonyl-CoA epimerase: AFB00_04590.
  (R)-Methylmalonyl-CoA <=> Succinyl-CoA (R00833, EC 5.4.99.2). Catalysed by methylmalonyl-CoA mutase: AFB00_26555, AFB00_26560.
  Acetoacetyl-CoA => Acetyl-CoA. 2 Acetyl-CoA <=> CoA + Acetoacetyl-CoA (R00238, EC 2.3.1.9). Catalysed by acetyl-CoA C-acetyltransferase: AFB00_04585, AFB00_06750, AFB00_07850, AFB00_10530, AFB00_12675, AFB00_12925, AFB00_31100.
  10-Formyltetrahydrofolate => 5,10-Methenyltetrahydrofolate. 5,10-Methenyltetrahydrofolate + H2O <=> 10-Formyltetrahydrofolate + H+ (R01655, EC 3.5.4.9). Catalysed by methylenetetrahydrofolate dehydrogenase (NADP+) / methenyltetrahydrofolate cyclohydrolase: AFB00_15615, AFB00_18145, AFB00_30935; methenyltetrahydrofolate cyclohydrolase: AFB00_18140.
  5,10-Methenyltetrahydrofolate => 5,10-Methylenetetrahydrofolate. 5,10-Methylenetetrahydrofolate + NADP+ <=> 5,10-Methenyltetrahydrofolate + NADPH (R01220, EC 1.5.1.5). Catalysed by methylenetetrahydrofolate dehydrogenase (NADP+) / methenyltetrahydrofolate cyclohydrolase: AFB00_15615, AFB00_18145, AFB00_30935.
  5,10-Methylenetetrahydrofolate => 5-Methyltetrahydrofolate. 5-Methyltetrahydrofolate + NAD+ <=> 5,10-Methylenetetrahydrofolate + NADH + H+ (R07168, EC 1.5.1.54). Catalysed by methylenetetrahydrofolate reductase (NADH): AFB00_00820.
  Acetate => Acetyl-CoA. ATP + Acetate + CoA <=> AMP + Diphosphate + Acetyl-CoA (R00235, EC 6.2.1.1). Catalysed by acetyl-CoA synthetase: AFB00_09240, AFB00_22475.
